Alanine and aspartate metabolism in Corynebacteriumruchotii ATCC 33806
Subsystem of AGORA2 Corynebacteriumruchotii ATCC 33806, a genome-scale metabolic model of Corynebacteriumruchotii ATCC 33806, version 2.01. It holds 7 reactions and 6 genes.
Reactions are grouped by the subsystem they have in other AGORA2 strains.

- L-alanine + H2O + NAD+ ⇌ H+ + NADH + Ammonium + Pyruvate in the cytoplasm. Alanine dehydrogenase (EC 1.4.1.1), encoded by CORMATOL_RS11415. MetaNetX MNXR81648.
- L-alanine ⇌ D-alanine in the cytoplasm. Alanine Racemase (EC 5.1.1.1), encoded by CORMATOL_RS02115. Rhea 20252; KEGG R00401; MetaNetX MNXR95693.
- 2 D-alanine + ATP → ADP + D-Alanyl-D-alanine + H+ + phosphate in the cytoplasm. D-alanine--D-alanine ligase (EC 6.3.2.4), no gene assigned. MetaNetX MNXR614.
- L-asparagine + H2O → L-aspartate + Ammonium in the cytoplasm. L-Asparagine Amidohydrolase / Cyanoamino Acid Metabolism / Nitrogen Metabolism Ec:3.5.1.1 Ec:3.5.1.38, encoded by CORMATOL_RS08125. MetaNetX MNXR81754.
- L-aspartate + ATP + L-citrulline → AMP + N(omega)-(L-Arginino)succinate + H+ + Diphosphate in the cytoplasm. Argininosuccinate Synthase (EC 6.3.4.5), encoded by CORMATOL_RS10945. Rhea 10935; KEGG R01954; MetaNetX MNXR95949.
- N(omega)-(L-Arginino)succinate ⇌ L-arginine + Fumarate in the cytoplasm. Argininosuccinate Lyase (EC 4.3.2.1), encoded by CORMATOL_RS10940. Rhea 24023; KEGG R01086; MetaNetX MNXR95948.
- L-aspartate → Fumarate + Ammonium in the cytoplasm. L-aspartase (EC 4.3.1.1), encoded by CORMATOL_RS05955. Rhea 16604; KEGG R00490; MetaNetX MNXR96099.